One subsystem of BiGGr 562_29139, a genome-scale metabolic model of Escherichia coli (genome 562.29139): 301 reactions and 252 genes (part 1 of 2).
The model file names no subsystems; reactions are grouped by the subsystem or pathway that their identifiers have in BiGG, VMH, KEGG or MetaCyc, so a group may be only a fragment of its pathway.

reaction | equation | compartment | EC | gene rule | PMID
sucrose transport via PEP:Pyr  (periplasm) | phosphonatoenolpyruvate [cytosol] + sucrose [periplasm] → pyruvate [cytosol] + sucrose 6(F)-phosphate(2-) [cytosol] | several | - | MJBMFKBN_02276 and MJBMFKBN_02278 and MJBMFKBN_02277 and MJBMFKBN_02266 | -
pyruvate reversible transport via proton symport (periplasm) | hydron [periplasm] + pyruvate [periplasm] ⇌ hydron [cytosol] + pyruvate [cytosol] | several | - | - | -
2-oxoglutarate reversible transport via symport (periplasm) | 2-oxoglutarate(2-) [periplasm] + hydron [periplasm] ⇌ 2-oxoglutarate(2-) [cytosol] + hydron [cytosol] | several | - | MJBMFKBN_02128 | -
L-tryptophan reversible transport via proton symport (periplasm) | hydron [periplasm] + L-tryptophan zwitterion [periplasm] ⇌ hydron [cytosol] + L-tryptophan zwitterion [cytosol] | several | - | MJBMFKBN_01425 or MJBMFKBN_00865 or MJBMFKBN_04763 | -
L-tyrosine reversible transport via proton symport (periplasm) | hydron [periplasm] + L-tyrosine [periplasm] ⇌ hydron [cytosol] + L-tyrosine [cytosol] | several | - | MJBMFKBN_02864 or MJBMFKBN_04763 | -
Xanthosine transport via proton symport (periplasm) | hydron [periplasm] + xanthosine [periplasm] ⇌ hydron [cytosol] + xanthosine [cytosol] | several | - | MJBMFKBN_02288 | -
acetoacetate transport via proton symport  (periplasm) | acetoacetate [periplasm] + hydron [periplasm] ⇌ acetoacetate [cytosol] + hydron [cytosol] | several | - | MJBMFKBN_02464 | -
L-arabinose transport via proton symport (periplasm) | aldehydo-L-arabinose [periplasm] + hydron [periplasm] ⇌ aldehydo-L-arabinose [cytosol] + hydron [cytosol] | several | - | MJBMFKBN_01826 | -
L-arabinose transport via proton antiport (periplasm) | aldehydo-L-arabinose [cytosol] + hydron [periplasm] → aldehydo-L-arabinose [periplasm] + hydron [cytosol] | several | - | MJBMFKBN_03206 | -
L-arabinose transport via ABC system (periplasm) | aldehydo-L-arabinose [periplasm] + ATP(4-) [cytosol] + H2O [cytosol] → ADP(3-) [cytosol] + aldehydo-L-arabinose [cytosol] + hydron [cytosol] + phosphate [cytosol] | several | 3.6.3.17 | MJBMFKBN_02872 and MJBMFKBN_02870 and MJBMFKBN_02871 | -
adenine transport via proton symport (reversible) (periplasm) | adenine [periplasm] + hydron [periplasm] ⇌ adenine [cytosol] + hydron [cytosol] | several | - | MJBMFKBN_00927 or MJBMFKBN_00860 or MJBMFKBN_00905 | -
L-asparagine reversible transport via proton symport (periplasm) | L-asparagine [periplasm] + hydron [periplasm] ⇌ L-asparagine [cytosol] + hydron [cytosol] | several | - | MJBMFKBN_03257 | -
L-fucose transport via proton symport (periplasm) | alpha-L-fucose [periplasm] + hydron [periplasm] ⇌ alpha-L-fucose [cytosol] + hydron [cytosol] | several | - | MJBMFKBN_01899 | -
D-galactarte transport via proton symport, reversible (periplasm) | galactarate(2-) [periplasm] + hydron [periplasm] ⇌ galactarate(2-) [cytosol] + hydron [cytosol] | several | - | MJBMFKBN_01911 or MJBMFKBN_01457 | -
acetate reversible transport via proton symport (periplasm) | acetate [periplasm] + hydron [periplasm] ⇌ acetate [cytosol] + hydron [cytosol] | several | - | MJBMFKBN_00009 | -
2-dehydro-3-deoxy-D-gluconate transport via proton symport, reversible (periplasm) | 2-dehydro-3-deoxy-D-gluconate [periplasm] + hydron [periplasm] ⇌ 2-dehydro-3-deoxy-D-gluconate [cytosol] + hydron [cytosol] | several | - | MJBMFKBN_00649 | -
Butyrate transport via proton symport, reversible (periplasm) | butyrate [periplasm] + hydron [periplasm] ⇌ butyrate [cytosol] + hydron [cytosol] | several | - | MJBMFKBN_02464 | -
L-carnitine outward transport (H+ antiport) | (R)-carnitine [periplasm] + hydron [periplasm] ⇌ (R)-carnitine [cytosol] + hydron [cytosol] | several | - | MJBMFKBN_00415 | -
D-carnitine outward transport (H+ antiport) | (S)-carnitine [periplasm] + hydron [periplasm] ⇌ (S)-carnitine [cytosol] + hydron [cytosol] | several | - | MJBMFKBN_00415 | -
L-carnitine/D-carnitine antiporter (periplasm) | (S)-carnitine [cytosol] + (R)-carnitine [periplasm] → (S)-carnitine [periplasm] + (R)-carnitine [cytosol] | several | - | MJBMFKBN_04836 | -
D-carnitine transport via ABC system (periplasm) | ATP(4-) [cytosol] + (S)-carnitine [periplasm] + H2O [cytosol] → ADP(3-) [cytosol] + (S)-carnitine [cytosol] + hydron [cytosol] + phosphate [cytosol] | several | - | MJBMFKBN_02023 and MJBMFKBN_02025 and MJBMFKBN_02024 | -
cronobetaine outward transport (H+ antiport) | (E)-4-(trimethylammonio)but-2-enoate [periplasm] + hydron [periplasm] ⇌ (E)-4-(trimethylammonio)but-2-enoate [cytosol] + hydron [cytosol] | several | - | MJBMFKBN_00415 | -
phenylacetaldehyde reversible transport via proton symport (periplasm) | hydron [periplasm] + phenylacetaldehyde [periplasm] ⇌ hydron [cytosol] + phenylacetaldehyde [cytosol] | several | - | - | -
L-lactate reversible transport via proton symport (periplasm) | hydron [periplasm] + (S)-lactate [periplasm] ⇌ hydron [cytosol] + (S)-lactate [cytosol] | several | - | MJBMFKBN_00976 | -
Indole transport via proton symport, irreversible (periplasm) | hydron [cytosol] + 3H-indole [cytosol] → hydron [periplasm] + 3H-indole [periplasm] | several | - | MJBMFKBN_01322 and MJBMFKBN_01323 and MJBMFKBN_01546 | -
succinate transport via proton symport (2 H) (periplasm) | 2 hydron [periplasm] + succinate(2-) [periplasm] → 2 hydron [cytosol] + succinate(2-) [cytosol] | several | - | MJBMFKBN_01056 or MJBMFKBN_00009 | -
L-proline reversible transport via proton symport (periplasm) | hydron [periplasm] + L-proline [periplasm] ⇌ hydron [cytosol] + L-proline [cytosol] | several | - | MJBMFKBN_00415 or MJBMFKBN_04503 | -
D-fructuronate transport via proton symport, reversible (periplasm) | D-fructofuranuronate [periplasm] + hydron [periplasm] ⇌ D-fructofuranuronate [cytosol] + hydron [cytosol] | several | - | MJBMFKBN_00158 | -
D-glycerate transport via proton symport, reversible (periplasm) | D-glycerate [periplasm] + hydron [periplasm] ⇌ D-glycerate [cytosol] + hydron [cytosol] | several | - | MJBMFKBN_01457 or MJBMFKBN_01911 | -
L-glutamate transport via proton symport, reversible (periplasm) | L-glutamate(1-) [periplasm] + hydron [periplasm] ⇌ L-glutamate(1-) [cytosol] + hydron [cytosol] | several | - | MJBMFKBN_00455 | -
4-aminobutyrate/glutamate antiport (periplasm) | gamma-aminobutyric acid [cytosol] + L-glutamate(1-) [periplasm] ⇌ gamma-aminobutyric acid [periplasm] + L-glutamate(1-) [cytosol] | several | - | MJBMFKBN_03231 | -
4-aminobutyrate transport in via proton symport (periplasm) | gamma-aminobutyric acid [periplasm] + hydron [periplasm] → gamma-aminobutyric acid [cytosol] + hydron [cytosol] | several | - | MJBMFKBN_02039 | -
3-hydroxycinnamic acid transport via proton symport, reversible (periplasm) | trans-3-coumarate [periplasm] + hydron [periplasm] ⇌ trans-3-coumarate [cytosol] + hydron [cytosol] | several | - | MJBMFKBN_04541 | -
L-histidine reversible transport via proton symport (periplasm) | hydron [periplasm] + L-histidine zwitterion [periplasm] ⇌ hydron [cytosol] + L-histidine zwitterion [cytosol] | several | - | MJBMFKBN_04763 | -
D-galacturonate transport via proton symport, reversible (periplasm) | aldehydo-D-galacturonate [periplasm] + hydron [periplasm] ⇌ aldehydo-D-galacturonate [cytosol] + hydron [cytosol] | several | - | MJBMFKBN_01487 | -
D-gluconate transport via proton symport, reversible (periplasm) | D-gluconate [periplasm] + hydron [periplasm] ⇌ D-gluconate [cytosol] + hydron [cytosol] | several | - | MJBMFKBN_00158 or MJBMFKBN_01155 or MJBMFKBN_01177 | -
D-glucarate transport via proton symport, reversible (periplasm) | D-glucarate(2-) [periplasm] + hydron [periplasm] ⇌ D-glucarate(2-) [cytosol] + hydron [cytosol] | several | - | MJBMFKBN_01457 or MJBMFKBN_01911 | -
3-phenylpropionate transport via proton symport, reversible (periplasm) | hydron [periplasm] + 3-phenylpropionate [periplasm] ⇌ hydron [cytosol] + 3-phenylpropionate [cytosol] | several | - | MJBMFKBN_02175 | -
D-glucuronate transport via proton symport, reversible (periplasm) | D-glucopyranuronate [periplasm] + hydron [periplasm] ⇌ D-glucopyranuronate [cytosol] + hydron [cytosol] | several | - | MJBMFKBN_00649 or MJBMFKBN_01487 | -
glycolate transport via proton symport, reversible (periplasm) | glycolate [periplasm] + hydron [periplasm] ⇌ glycolate [cytosol] + hydron [cytosol] | several | - | MJBMFKBN_00976 | -
3-(3-hydroxyphenyl)propionate transport via proton symport, reversible (periplasm) | 3-(3-hydroxyphenyl)propanoate [periplasm] + hydron [periplasm] ⇌ 3-(3-hydroxyphenyl)propanoate [cytosol] + hydron [cytosol] | several | - | MJBMFKBN_04541 | -
hexanoate transport via proton symport, reversible (periplasm) | hydron [periplasm] + hexanoate [periplasm] ⇌ hydron [cytosol] + hexanoate [cytosol] | several | - | MJBMFKBN_02464 | -
D-lactate transport via proton symport (periplasm) | hydron [periplasm] + (R)-lactate [periplasm] ⇌ hydron [cytosol] + (R)-lactate [cytosol] | several | - | MJBMFKBN_00976 | -
L-phenylalanine reversible transport via proton symport (periplasm) | hydron [periplasm] + L-phenylalanine zwitterion [periplasm] ⇌ hydron [cytosol] + L-phenylalanine zwitterion [cytosol] | several | - | MJBMFKBN_04362 or MJBMFKBN_04763 | -
5-Methylthio-D-ribose transport via proton symport (periplasm) | S-methyl-5-thio-D-ribofuranose [cytosol] + hydron [cytosol] → S-methyl-5-thio-D-ribofuranose [periplasm] + hydron [periplasm] | several | - | - | -
thymidine transport in via proton symport (periplasm) | hydron [periplasm] + thymidine [periplasm] → hydron [cytosol] + thymidine [cytosol] | several | - | MJBMFKBN_01717 or MJBMFKBN_02299 | -
3-hydroxypropionate transport via proton symport (periplasm) | 3-hydroxypropionate [cytosol] + hydron [cytosol] → 3-hydroxypropionate [periplasm] + hydron [periplasm] | several | - | - | -
uridine transport in via proton symport (periplasm) | hydron [periplasm] + uridine [periplasm] → hydron [cytosol] + uridine [cytosol] | several | - | MJBMFKBN_02288 | -
allantoin transport in via proton symport (periplasm) | 1-(5-hydroxy-2-oxo-2,3-dihydroimidazol-4-yl)urea [periplasm] + hydron [periplasm] ⇌ 1-(5-hydroxy-2-oxo-2,3-dihydroimidazol-4-yl)urea [cytosol] + hydron [cytosol] | several | - | GAP | -
L-idonate transport via proton symport, reversible (periplasm) | hydron [periplasm] + L-idonate [periplasm] ⇌ hydron [cytosol] + L-idonate [cytosol] | several | 3.6.3 | GAP | -
5-Dehydro-D-gluconate transport via proton symport, reversible (periplasm) | 5-dehydro-D-gluconate [periplasm] + hydron [periplasm] ⇌ 5-dehydro-D-gluconate [cytosol] + hydron [cytosol] | several | - | GAP | -
p-aminobenzoyl glutamate:H+ symporter | N-(4-aminobenzoyl)-L-glutamate [periplasm] + hydron [periplasm] ⇌ N-(4-aminobenzoyl)-L-glutamate [cytosol] + hydron [cytosol] | several | - | GAP | -
N-acetylneuraminate proton symport (periplasm) | N-acetyl-beta-neuraminate [periplasm] + hydron [periplasm] → N-acetyl-beta-neuraminate [cytosol] + hydron [cytosol] | several | - | MJBMFKBN_01369 | -
adenosine transport in via proton symport (periplasm) | adenosine [periplasm] + hydron [periplasm] → adenosine [cytosol] + hydron [cytosol] | several | - | MJBMFKBN_01717 or MJBMFKBN_02299 | -
L-aspartate transport in via proton symport (periplasm) | L-aspartate(1-) [periplasm] + hydron [periplasm] → L-aspartate(1-) [cytosol] + hydron [cytosol] | several | - | MJBMFKBN_00455 | -
succinate:aspartate antiporter (periplasm) | L-aspartate(1-) [periplasm] + succinate(2-) [cytosol] ⇌ L-aspartate(1-) [cytosol] + succinate(2-) [periplasm] | several | - | MJBMFKBN_00376 or MJBMFKBN_00401 or MJBMFKBN_04302 | -
L-aspartate uptake via facillitated diffusion | L-aspartate(1-) [periplasm] ⇌ L-aspartate(1-) [cytosol] | several | - | MJBMFKBN_03515 | -
succinate:fumarate antiporter (periplasm) | fumarate(2-) [periplasm] + succinate(2-) [cytosol] ⇌ fumarate(2-) [cytosol] + succinate(2-) [periplasm] | several | - | MJBMFKBN_00401 or MJBMFKBN_04302 or MJBMFKBN_00376 | -
fumarate transport via diffusion in (periplasm) | fumarate(2-) [periplasm] ⇌ fumarate(2-) [cytosol] | several | - | MJBMFKBN_03515 | -
Tartrate/succinate antiporter (periplasm) | succinate(2-) [cytosol] + L-tartrate(2-) [periplasm] ⇌ succinate(2-) [periplasm] + L-tartrate(2-) [cytosol] | several | - | MJBMFKBN_01517 | -
Succintate transport via proton symport (3 H) (periplasm) | 3 hydron [periplasm] + succinate(2-) [periplasm] → 3 hydron [cytosol] + succinate(2-) [cytosol] | several | - | MJBMFKBN_00401 or MJBMFKBN_00376 | -
Citrate transport via succinate antiport (periplasm) | citrate(3-) [periplasm] + succinate(2-) [cytosol] → citrate(3-) [cytosol] + succinate(2-) [periplasm] | several | - | MJBMFKBN_04311 | -
citrate transport out via proton antiport (periplasm) | citrate(3-) [cytosol] + hydron [periplasm] → citrate(3-) [periplasm] + hydron [cytosol] | several | - | - | -
succinate:malate antiporter (periplasm) | (S)-malate(2-) [periplasm] + succinate(2-) [cytosol] ⇌ (S)-malate(2-) [cytosol] + succinate(2-) [periplasm] | several | - | MJBMFKBN_00376 or MJBMFKBN_00401 or MJBMFKBN_04302 | -
L-malate transport out via proton antiport (periplasm) | hydron [periplasm] + (S)-malate(2-) [cytosol] → hydron [cytosol] + (S)-malate(2-) [periplasm] | several | - | - | -
Malate transport via proton symport (2 H) (periplasm) | 2 hydron [periplasm] + (S)-malate(2-) [periplasm] → 2 hydron [cytosol] + (S)-malate(2-) [cytosol] | several | - | MJBMFKBN_01056 | -
Malate transport via proton symport (3 H) (periplasm) | 3 hydron [periplasm] + (S)-malate(2-) [periplasm] → 3 hydron [cytosol] + (S)-malate(2-) [cytosol] | several | - | MJBMFKBN_00401 or MJBMFKBN_00376 | -
succinate:D-tartrate antiporter (periplasm) | succinate(2-) [cytosol] + D-tartrate(2-) [periplasm] ⇌ succinate(2-) [periplasm] + D-tartrate(2-) [cytosol] | several | - | MJBMFKBN_00401 | -
succinate transport via diffusion in (periplasm) | succinate(2-) [periplasm] ⇌ succinate(2-) [cytosol] | several | - | MJBMFKBN_03515 | -
Aspartate transport via proton symport (2 H) (periplasm) | L-aspartate(1-) [periplasm] + 2 hydron [periplasm] → L-aspartate(1-) [cytosol] + 2 hydron [cytosol] | several | - | MJBMFKBN_01056 | -
L-asparate transport via proton symport (3 H) (periplasm) | L-aspartate(1-) [periplasm] + 3 hydron [periplasm] → L-aspartate(1-) [cytosol] + 3 hydron [cytosol] | several | - | MJBMFKBN_00376 or MJBMFKBN_00401 | -
deoxyguanosine transport in via proton symport (periplasm) | 2'-deoxyguanosine [periplasm] + hydron [periplasm] → 2'-deoxyguanosine [cytosol] + hydron [cytosol] | several | - | MJBMFKBN_01717 | -
deoxyinosine transport in via proton symport (periplasm) | 2'-deoxyinosine [periplasm] + hydron [periplasm] → 2'-deoxyinosine [cytosol] + hydron [cytosol] | several | - | MJBMFKBN_01717 | -
deoxyuridine transport in via proton symport (periplasm) | 2'-deoxyuridine [periplasm] + hydron [periplasm] → 2'-deoxyuridine [cytosol] + hydron [cytosol] | several | - | MJBMFKBN_02299 or MJBMFKBN_01717 | -
D-galactose transport in via proton symport (periplasm) | alpha-D-galactose [periplasm] + hydron [periplasm] → alpha-D-galactose [cytosol] + hydron [cytosol] | several | - | MJBMFKBN_01741 | -
Fumarate transport via proton symport (2 H) (periplasm) | fumarate(2-) [periplasm] + 2 hydron [periplasm] → fumarate(2-) [cytosol] + 2 hydron [cytosol] | several | - | MJBMFKBN_01056 | -
Fumarate transport via proton symport (3 H) (periplasm) | fumarate(2-) [periplasm] + 3 hydron [periplasm] → fumarate(2-) [cytosol] + 3 hydron [cytosol] | several | - | MJBMFKBN_00376 or MJBMFKBN_00401 or MJBMFKBN_04302 | -
cytosine transport in via proton symport (periplasm) | cytosine [periplasm] + hydron [periplasm] → cytosine [cytosol] + hydron [cytosol] | several | - | MJBMFKBN_04554 | -
cytidine transport in via proton symport (periplasm) | cytidine [periplasm] + hydron [periplasm] → cytidine [cytosol] + hydron [cytosol] | several | - | MJBMFKBN_02299 or MJBMFKBN_01717 | -
deoxyadenosine transport in via proton symport (periplasm) | 2'-deoxyadenosine [periplasm] + hydron [periplasm] → 2'-deoxyadenosine [cytosol] + hydron [cytosol] | several | - | MJBMFKBN_02299 or MJBMFKBN_01717 | -
deoxycytidine transport in via proton symport (periplasm) | 2'-deoxycytidine [periplasm] + hydron [periplasm] → 2'-deoxycytidine [cytosol] + hydron [cytosol] | several | - | MJBMFKBN_02299 or MJBMFKBN_01717 | -
Lysine/Cadaverine antiporter (periplasm) | cadaverine(2+) [cytosol] + hydron [periplasm] + L-lysinium(1+) [periplasm] → cadaverine(2+) [periplasm] + hydron [cytosol] + L-lysinium(1+) [cytosol] | several | - | MJBMFKBN_00382 | -
L-lysine transport out via proton antiport (cytoplasm to periplasm) | hydron [periplasm] + L-lysinium(1+) [cytosol] → hydron [cytosol] + L-lysinium(1+) [periplasm] | several | - | MJBMFKBN_01765 or MJBMFKBN_04045 | -
L-lysine transport via ABC system (periplasm) | ATP(4-) [cytosol] + H2O [cytosol] + L-lysinium(1+) [periplasm] → ADP(3-) [cytosol] + hydron [cytosol] + L-lysinium(1+) [cytosol] + phosphate [cytosol] | several | 3.6.3.21 | MJBMFKBN_02382 and MJBMFKBN_02384 and MJBMFKBN_02380 and MJBMFKBN_02383 | -
L-lysine transport in via proton symport (periplasm) | hydron [periplasm] + L-lysinium(1+) [periplasm] → hydron [cytosol] + L-lysinium(1+) [cytosol] | several | - | MJBMFKBN_02532 | -
enterochelin transport (secretion) | enterobactin [cytosol] + hydron [periplasm] → enterobactin [periplasm] + hydron [cytosol] | several | - | MJBMFKBN_04335 | -
putrescine transport in via proton symport | hydron [periplasm] + 1,4-butanediammonium [periplasm] → hydron [cytosol] + 1,4-butanediammonium [cytosol] | several | - | MJBMFKBN_04228 or MJBMFKBN_02650 | -
putrescine/ornithine antiporter (periplasm) | L-ornithinium(1+) [cytosol] + 1,4-butanediammonium [periplasm] ⇌ L-ornithinium(1+) [periplasm] + 1,4-butanediammonium [cytosol] | several | - | MJBMFKBN_04228 | -
ornithine transport via ABC system (periplasm) | ATP(4-) [cytosol] + H2O [cytosol] + L-ornithinium(1+) [periplasm] → ADP(3-) [cytosol] + hydron [cytosol] + L-ornithinium(1+) [cytosol] + phosphate [cytosol] | several | 3.6.3.21 | MJBMFKBN_02383 and MJBMFKBN_02382 and MJBMFKBN_02384 and MJBMFKBN_02380 | -
arginine/ornithine antiporter (periplasm) | L-argininium(1+) [periplasm] + L-ornithinium(1+) [cytosol] ⇌ L-argininium(1+) [cytosol] + L-ornithinium(1+) [periplasm] | several | - | MJBMFKBN_03165 | -
Arginine/agmatine antiport (periplasm) | agmatinium(2+) [cytosol] + L-argininium(1+) [periplasm] ⇌ agmatinium(2+) [periplasm] + L-argininium(1+) [cytosol] | several | - | MJBMFKBN_00410 | -
L-arginine transport out via proton antiport (cytoplasm to periplasm) | L-argininium(1+) [cytosol] + hydron [periplasm] → L-argininium(1+) [periplasm] + hydron [cytosol] | several | - | MJBMFKBN_01765 | -
L-arginine transport via ABC system (periplasm) | L-argininium(1+) [periplasm] + ATP(4-) [cytosol] + H2O [cytosol] → ADP(3-) [cytosol] + L-argininium(1+) [cytosol] + hydron [cytosol] + phosphate [cytosol] | several | 3.6.3.21 | (MJBMFKBN_02382 and MJBMFKBN_02384 and MJBMFKBN_02380 and MJBMFKBN_02383) or (MJBMFKBN_04055 and MJBMFKBN_04059 and MJBMFKBN_04056 and MJBMFKBN_04057 and MJBMFKBN_04058) | -
Lipoate transport via proton symport (periplasm) | hydron [periplasm] + (R)-lipoic acid [periplasm] → hydron [cytosol] + (R)-lipoic acid [cytosol] | several | - | - | -
shikimate transport in via proton symport (periplasm) | hydron [periplasm] + shikimate [periplasm] → hydron [cytosol] + shikimate [cytosol] | several | - | MJBMFKBN_02717 | -
melibiose transport in via symport (periplasm) | hydron [periplasm] + melibiose [periplasm] → hydron [cytosol] + melibiose [cytosol] | several | - | MJBMFKBN_04551 | -
melibiose transport in via antiport (periplasm) | hydron [periplasm] + melibiose [cytosol] → hydron [cytosol] + melibiose [periplasm] | several | - | MJBMFKBN_03206 | -
L-rhamnose transport via proton symport (periplasm) | hydron [periplasm] + L-rhamnopyranose [periplasm] → hydron [cytosol] + L-rhamnopyranose [cytosol] | several | - | MJBMFKBN_00651 | -
inosine transport in via proton symport (periplasm) | hydron [periplasm] + inosine [periplasm] → hydron [cytosol] + inosine [cytosol] | several | - | MJBMFKBN_01717 or MJBMFKBN_02288 or MJBMFKBN_02299 | -
inosine transport out via proton antiport (perisplasm) | hydron [periplasm] + inosine [cytosol] → hydron [cytosol] + inosine [periplasm] | several | - | MJBMFKBN_00909 | -
L-Lyxose transport via proton symport (periplasm) | hydron [periplasm] + L-lyxopyranose [periplasm] → hydron [cytosol] + L-lyxopyranose [cytosol] | several | - | MJBMFKBN_00651 | -
S-methylmethionine permease (periplasm) | hydron [periplasm] + S-methyl-L-methionine [periplasm] → hydron [cytosol] + S-methyl-L-methionine [cytosol] | several | - | MJBMFKBN_05104 | -
Lactose transport via proton aniport (periplasm) | hydron [periplasm] + lactose [cytosol] → hydron [cytosol] + lactose [periplasm] | several | - | MJBMFKBN_03206 or MJBMFKBN_02519 | -
Lactose transport via proton symport (periplasm) | hydron [periplasm] + lactose [periplasm] → hydron [cytosol] + lactose [cytosol] | several | - | MJBMFKBN_04551 | -
D-glucose transport in via proton symport (periplasm) | D-glucopyranose [periplasm] + hydron [periplasm] → D-glucopyranose [cytosol] + hydron [cytosol] | several | - | MJBMFKBN_01741 | -
xanthine transport in via proton symport (periplasm) | hydron [periplasm] + 7H-xanthine [periplasm] → hydron [cytosol] + 7H-xanthine [cytosol] | several | - | MJBMFKBN_01803 or MJBMFKBN_00927 or MJBMFKBN_01798 | -
xanthine reversible transport (periplasm) | 7H-xanthine [periplasm] ⇌ 7H-xanthine [cytosol] | several | - | - | -
guanine transport in via proton symport (periplasm) | guanine [periplasm] + hydron [periplasm] → guanine [cytosol] + hydron [cytosol] | several | - | MJBMFKBN_00927 | -
Guanine transport via diffusion (periplasm) | guanine [periplasm] ⇌ guanine [cytosol] | several | - | MJBMFKBN_01801 or MJBMFKBN_00470 | -
formate transport via proton symport (uptake only, periplasm) | formate [periplasm] + hydron [periplasm] → formate [cytosol] + hydron [cytosol] | several | - | MJBMFKBN_03924 | -
formate transport via diffusion (cytoplasm to periplasm) | formate [cytosol] → formate [periplasm] | several | - | MJBMFKBN_03924 | -
manganese (Mn+2) transport in via proton symport (periplasm) | hydron [periplasm] + manganese(2+) [periplasm] → hydron [cytosol] + manganese(2+) [cytosol] | several | - | MJBMFKBN_02300 | -
L-homoserineserine efflux via proton symport | hydron [periplasm] + L-homoserine [cytosol] → hydron [cytosol] + L-homoserine [periplasm] | several | - | MJBMFKBN_04107 or MJBMFKBN_00752 | -
uracil transport in via proton symport (periplasm) | hydron [periplasm] + uracil [periplasm] → hydron [cytosol] + uracil [cytosol] | several | - | MJBMFKBN_02218 or MJBMFKBN_03783 | -
uracil export via facillitated diffusion (periplasm) | uracil [cytosol] → uracil [periplasm] | several | - | - | -
guanosine transport in via proton symport (periplasm) | guanosine [periplasm] + hydron [periplasm] → guanosine [cytosol] + hydron [cytosol] | several | - | MJBMFKBN_01717 | -
guanosine transport out via proton antiport (periplasm) | guanosine [cytosol] + hydron [periplasm] → guanosine [periplasm] + hydron [cytosol] | several | - | MJBMFKBN_00909 | -
Glycine betaine transport via proton symport (periplasm) | glycine betaine [periplasm] + hydron [periplasm] → glycine betaine [cytosol] + hydron [cytosol] | several | - | MJBMFKBN_00415 | -
Glycine betaine transport via proton antiport (periplasm) | glycine betaine [cytosol] + hydron [periplasm] → glycine betaine [periplasm] + hydron [cytosol] | several | - | MJBMFKBN_02773 | -
Glycine betaine transport via ABC system (periplasm) | ATP(4-) [cytosol] + glycine betaine [periplasm] + H2O [cytosol] → ADP(3-) [cytosol] + glycine betaine [cytosol] + hydron [cytosol] + phosphate [cytosol] | several | - | (MJBMFKBN_02556 and MJBMFKBN_02558 and MJBMFKBN_02557 and MJBMFKBN_02559) or (MJBMFKBN_02025 and MJBMFKBN_02023 and MJBMFKBN_02024) | -
D-galactonate transport via proton symport (periplasm) | D-galactonate [periplasm] + hydron [periplasm] → D-galactonate [cytosol] + hydron [cytosol] | several | - | MJBMFKBN_00882 | -
D-serine transport in via proton symport (periplasm) | hydron [periplasm] + D-serine [periplasm] → hydron [cytosol] + D-serine [cytosol] | several | - | MJBMFKBN_00297 | -
L-threonine efflux transport via proton antiport (periplasm) | hydron [periplasm] + L-threonine zwitterion [cytosol] → hydron [cytosol] + L-threonine zwitterion [periplasm] | several | - | MJBMFKBN_04107 or MJBMFKBN_00754 | -
L-threonine transport via ABC system (periplasm) | ATP(4-) [cytosol] + H2O [cytosol] + L-threonine zwitterion [periplasm] → ADP(3-) [cytosol] + hydron [cytosol] + phosphate [cytosol] + L-threonine zwitterion [cytosol] | several | - | MJBMFKBN_01140 and MJBMFKBN_01141 and MJBMFKBN_01134 and MJBMFKBN_01139 and MJBMFKBN_01142 | -
L-threonine  via sodium symport (periplasm) | sodium(1+) [periplasm] + L-threonine zwitterion [periplasm] → sodium(1+) [cytosol] + L-threonine zwitterion [cytosol] | several | - | MJBMFKBN_01491 | -
L-threonine reversible transport via proton symport (periplasm) | hydron [periplasm] + L-threonine zwitterion [periplasm] → hydron [cytosol] + L-threonine zwitterion [cytosol] | several | - | MJBMFKBN_01463 | -
Orotate transport via proton symport (2 H) (periplasm) | 2 hydron [periplasm] + orotate [periplasm] → 2 hydron [cytosol] + orotate [cytosol] | several | - | MJBMFKBN_01056 | -
D-Malate transport via proton symport (2 H) (periplasm) | 2 hydron [periplasm] + (R)-malate(2-) [periplasm] → 2 hydron [cytosol] + (R)-malate(2-) [cytosol] | several | - | MJBMFKBN_01056 | -
choline transport via proton symport (periplasm) | choline [periplasm] + hydron [periplasm] → choline [cytosol] + hydron [cytosol] | several | - | MJBMFKBN_04574 | -
choline transport via proton antiport (periplasm) | choline [cytosol] + hydron [periplasm] → choline [periplasm] + hydron [cytosol] | several | - | MJBMFKBN_02773 | -
choline transport via ABC system (periplasm) | ATP(4-) [cytosol] + choline [periplasm] + H2O [cytosol] → ADP(3-) [cytosol] + choline [cytosol] + hydron [cytosol] + phosphate [cytosol] | several | - | MJBMFKBN_02558 and MJBMFKBN_02559 and MJBMFKBN_02556 and MJBMFKBN_02557 | -
glycine transport in via proton symport (periplasm) | glycine [periplasm] + hydron [periplasm] → glycine [cytosol] + hydron [cytosol] | several | - | MJBMFKBN_00297 | -
glycine transport via facillitated diffusion | glycine [cytosol] ⇌ glycine [periplasm] | several | - | MJBMFKBN_00632 | -
glycine transport in via sodium symport (periplasm) | glycine [periplasm] + sodium(1+) [periplasm] → glycine [cytosol] + sodium(1+) [cytosol] | several | - | MJBMFKBN_00012 | -
L-phenylalanine transport out (periplasm) | L-phenylalanine zwitterion [cytosol] → L-phenylalanine zwitterion [periplasm] | several | - | MJBMFKBN_03247 | -
L-tyrosine transport out (periplasm) | L-tyrosine [cytosol] → L-tyrosine [periplasm] | several | - | MJBMFKBN_03247 | -
L-tryptophan transport out (periplasm) | L-tryptophan zwitterion [cytosol] → L-tryptophan zwitterion [periplasm] | several | - | MJBMFKBN_03247 | -
taurine transport via ABC system (periplasm) | ATP(4-) [cytosol] + H2O [cytosol] + taurine [periplasm] → ADP(3-) [cytosol] + hydron [cytosol] + phosphate [cytosol] + taurine [cytosol] | several | 3.6.3.36 | MJBMFKBN_04536 and MJBMFKBN_04534 and MJBMFKBN_04535 | -
NMN transport via NMN glycohydrolase (periplasm) | H2O [cytosol] + NMN(-) [periplasm] → hydron [cytosol] + nicotinamide [cytosol] + D-ribofuranose 5-phosphate(2-) [cytosol] | several | 3.2.2.14 | - | -
thiamine transport via ABC system (periplasm) | ATP(4-) [cytosol] + H2O [cytosol] + thiamine(1+) [periplasm] → ADP(3-) [cytosol] + hydron [cytosol] + phosphate [cytosol] + thiamine(1+) [cytosol] | several | - | MJBMFKBN_04805 and MJBMFKBN_04803 and MJBMFKBN_04804 | -
trehalose transport via PEP:Pyr PTS (periplasm) | phosphonatoenolpyruvate [cytosol] + alpha,alpha-trehalose [periplasm] → pyruvate [cytosol] + alpha,alpha-trehalose 6-phosphate(2-) [cytosol] | several | 2.7.1.69 | MJBMFKBN_02276 and MJBMFKBN_00268 and MJBMFKBN_02277 and MJBMFKBN_02278 | -
D-xylose transport via ABC system (periplasm) | ATP(4-) [cytosol] + H2O [cytosol] + D-xylopyranose [periplasm] → ADP(3-) [cytosol] + hydron [cytosol] + phosphate [cytosol] + D-xylopyranose [cytosol] | several | - | MJBMFKBN_01011 and MJBMFKBN_01013 and MJBMFKBN_01012 | -
Cob(1)alamin transport via ABC system (periplasm) | ATP(4-) [cytosol] + cob(I)alamin(1-) [periplasm] + H2O [cytosol] → ADP(3-) [cytosol] + cob(I)alamin(1-) [cytosol] + hydron [cytosol] + phosphate [cytosol] | several | 3.6.3.33 | MJBMFKBN_03057 and MJBMFKBN_04707 and MJBMFKBN_03055 | -
N-Acetyl-D-glucosamine transport via PEP:Pyr PTS  (periplasm) | N-acetyl-D-glucosamine [periplasm] + phosphonatoenolpyruvate [cytosol] → N-acetyl-D-glucosamine 6-phosphate(2-) [cytosol] + pyruvate [cytosol] | several | - | (MJBMFKBN_02277 and MJBMFKBN_02276 and MJBMFKBN_02278 and MJBMFKBN_03696) or (MJBMFKBN_02278 and MJBMFKBN_02277 and MJBMFKBN_04249) | -
N-acetyl-D-mannosamine transport via PTS  (periplasm) | N-acetyl-D-mannosamine [periplasm] + phosphonatoenolpyruvate [cytosol] → N-acetyl-D-mannopyranosamine 6-phosphate(2-) [cytosol] + pyruvate [cytosol] | several | - | MJBMFKBN_02278 and MJBMFKBN_02952 and MJBMFKBN_02277 and MJBMFKBN_02953 and MJBMFKBN_02951 | -
M-diaminopimelic acid ABC transport (periplasm) | meso-2,6-diaminopimelic acid dizwitterion [periplasm] + ATP(4-) [cytosol] + H2O [cytosol] → meso-2,6-diaminopimelic acid dizwitterion [cytosol] + ADP(3-) [cytosol] + hydron [cytosol] + phosphate [cytosol] | several | - | - | -
Na+/Acetate symport (periplasm) | acetate [periplasm] + sodium(1+) [periplasm] → acetate [cytosol] + sodium(1+) [cytosol] | several | - | MJBMFKBN_00465 | -
Dihydroxyacetone transport via facilitated diffusion (periplasm) | dihydroxyacetone [periplasm] ⇌ dihydroxyacetone [cytosol] | several | - | - | -
D-allose transport via ABC system (periplasm) | aldehydo-D-allose [periplasm] + ATP(4-) [cytosol] + H2O [cytosol] → ADP(3-) [cytosol] + aldehydo-D-allose [cytosol] + hydron [cytosol] + phosphate [cytosol] | several | - | MJBMFKBN_00438 and MJBMFKBN_00437 and MJBMFKBN_00439 | -
L-aspartate transport via ABC system (periplasm) | L-aspartate(1-) [periplasm] + ATP(4-) [cytosol] + H2O [cytosol] → ADP(3-) [cytosol] + L-aspartate(1-) [cytosol] + hydron [cytosol] + phosphate [cytosol] | several | 3.6.3.21 | MJBMFKBN_04272 and MJBMFKBN_04274 and MJBMFKBN_04271 and MJBMFKBN_04273 | -
Hypoxanthine transport (periplasm) | hypoxanthine [periplasm] ⇌ hypoxanthine [cytosol] | several | - | MJBMFKBN_00470 or MJBMFKBN_01801 | -
Nicotinic acid uptake (periplasm) | nicotinate [periplasm] → nicotinate [cytosol] | several | - | - | -
Carnitine/butyrobetaine antiporter (periplasm) | (R)-carnitine [periplasm] + 4-(trimethylammonio)butanoate [cytosol] → (R)-carnitine [cytosol] + 4-(trimethylammonio)butanoate [periplasm] | several | - | MJBMFKBN_04836 | -
D-fructose transport via PEP:Pyr PTS (periplasm) | beta-D-fructofuranose [periplasm] + phosphonatoenolpyruvate [cytosol] → beta-D-fructofuranose 1-phosphate(2-) [cytosol] + pyruvate [cytosol] | several | - | MJBMFKBN_02278 and MJBMFKBN_02522 and MJBMFKBN_02520 and MJBMFKBN_02277 | -
D-sorbitol transport via PEP:Pyr PTS (periplasm) | phosphonatoenolpyruvate [cytosol] + D-glucitol [periplasm] → pyruvate [cytosol] + D-glucitol 6-phosphate(2-) [cytosol] | several | - | MJBMFKBN_02277 and MJBMFKBN_01996 and MJBMFKBN_01997 and MJBMFKBN_01998 and MJBMFKBN_02278 | -
butanesulfonate transport via ABC system (periplasm) | ATP(4-) [cytosol] + butane-1-sulfonate [periplasm] + H2O [cytosol] → ADP(3-) [cytosol] + butane-1-sulfonate [cytosol] + hydron [cytosol] + phosphate [cytosol] | several | - | (MJBMFKBN_03839 and MJBMFKBN_03840 and MJBMFKBN_03837) or (MJBMFKBN_04535 and MJBMFKBN_04536 and MJBMFKBN_04534) | -
ethanesulfonate transport via ABC system (periplasm) | ATP(4-) [cytosol] + ethanesulfonate [periplasm] + H2O [cytosol] → ADP(3-) [cytosol] + ethanesulfonate [cytosol] + hydron [cytosol] + phosphate [cytosol] | several | - | MJBMFKBN_03839 and MJBMFKBN_03840 and MJBMFKBN_03837 | -
sulfoacetate transport via ABC system (periplasm) | ATP(4-) [cytosol] + H2O [cytosol] + sulfonatoacetate [periplasm] → ADP(3-) [cytosol] + hydron [cytosol] + phosphate [cytosol] + sulfonatoacetate [cytosol] | several | - | MJBMFKBN_03839 and MJBMFKBN_03840 and MJBMFKBN_03837 | -
protoheme transport via ABC system (periplasm) | ATP(4-) [cytosol] + H2O [cytosol] + ferroheme b(2-) [cytosol] → ADP(3-) [cytosol] + hydron [cytosol] + ferroheme b(2-) [periplasm] + phosphate [cytosol] | several | 3.6.3.41 | MJBMFKBN_02490 and MJBMFKBN_02489 and MJBMFKBN_02491 and MJBMFKBN_02488 and MJBMFKBN_02487 | -

Subsystem: Transport, Inner Membrane